Selenocompound metabolism in Rickettsia rickettsii str. Hauke
Subsystem of Path2Models BMID000000140634, a genome-scale metabolic model of Rickettsia rickettsii str. Hauke. It holds 3 reactions and 3 genes.
The model assigns no subsystems; reactions are grouped by the KEGG pathway of their KEGG reaction, so a group may be only a fragment of its pathway. Arrows are two-way because the pipeline did not curate directions.

- 2 H(+) + 3 H2O + 3 NADP(+) + hydrogen selenide <-> 5 H(+) + selenous acid + 3 NADPH in the intracellular. Hydrogen selenide:NADP+ oxidoreductase (EC 1.8.1.2, 1.8.1.9), encoded by RPM_03460 or RPM_03590. KEGG R03596.
- diphosphate(3-) + AMP + Sem-tRNA(Met) <-> L-selenomethionine + ATP + tRNA(Met) in the intracellular. Selenomethionine:tRNAMet ligase (AMP-forming) (EC 6.1.1.10), encoded by RPM_05835. KEGG R04773.
- 2 H2O + 2 NADP(+) + methylselenol <-> 2 H(+) + Methylselenic acid + 2 NADPH in the intracellular. methaneselenol:NADP+ oxidoreductase (EC 1.8.1.9), encoded by RPM_03460 or RPM_03590. KEGG R09372.

Genes: RPM_03460, RPM_03590, RPM_05835